One subsystem of AGORA 1.03 Pseudomonas fluorescens PfO-1, a genome-scale metabolic model of Pseudomonas fluorescens PfO-1: 9 reactions and 11 genes.

reaction | equation | compartment | EC | gene rule | PMID
Ferrochelatase, Cytosol | Fe2+ + Protoporphyrin -> 2 H+ + Protoheme | cytosol | - | g.353.peg.3214 | -
Heme O synthase | Farnesyl diphosphate + H2O + Protoheme -> Heme O + Diphosphate | cytosol | 2.5.1.- | g.353.peg.3597 or g.353.peg.5689 | -
glutamate-1-semialdehyde aminotransferase | L-Glutamate 1-semialdehyde <-> 5-Amino-4-oxopentanoate | cytosol | 5.4.3.8 | g.353.peg.4828 | -
Porphobilinogen Synthase | 2 5-Amino-4-oxopentanoate -> 2 H2O + H+ + Porphobilinogen | cytosol | 4.2.1.24 | g.353.peg.5474 or g.353.peg.2962 | -
Hydroxymethylbilane Synthase | H2O + 4 Porphobilinogen -> Hydroxymethylbilane + 4 Ammonium | cytosol | 2.5.1.61, 4.3.1.8 | g.353.peg.5549 | -
Uroporphyrinogen-Iii Synthase | Hydroxymethylbilane -> H2O + Uroporphyrinogen III | cytosol | 4.2.1.75 | g.353.peg.4996 or g.353.peg.450 | -
Uroporphyrinogen Decarboxylase (Uroporphyrinogen Iii) | 4 H+ + Uroporphyrinogen III -> 4 CO2 + Coproporphyrinogen III | cytosol | 4.1.1.37 | g.353.peg.1764 | -
Coproporphyrinogen Oxidase (O2 Required) | Coproporphyrinogen III + 2 H+ + O2 -> 2 CO2 + 2 H2O + Protoporphyrinogen IX | cytosol | 1.3.3.3 | g.353.peg.5618 | -
uroporphyrinogen decarboxylase (uroporphyrinogen I) | UroporphyrinogenI + 4 H+ -> 4 CO2 + Coproporphyrinogen I | cytosol | - | g.353.peg.1764 | -

Genes: g.353.peg.5618, g.353.peg.3214, g.353.peg.4828, g.353.peg.3597, g.353.peg.5689, g.353.peg.5549, g.353.peg.5474, g.353.peg.2962, g.353.peg.4996, g.353.peg.450, g.353.peg.1764

Subsystem: Heme synthesis